modelPP_PHO (edkerk/pcSecYeastSpecies): Reactions with no subsystem (part 77 of 129)
Organism: Komagataella phaffii GS115
18092 reactions and 849 genes.

13559. PAS_chr3_0649_Post_translation_PSTA_sec_Ssa1_Ydj1_Snl1_complex
   H2O + ATP + PAS_chr3_0649_translocate_1 => H+ + Phosphate + ADP + PAS_chr3_0649_translocate_2  (cytoplasm)

13560. PAS_chr3_0649_Post_translation_PSTA_sec_SEC61SEC63C_complex
   PAS_chr3_0649_translocate_2 => PAS_chr3_0649_translocate_3  (cytoplasm)

13561. PAS_chr3_0649_ERNG_NG_OSTC_complex ER N-glycosylation (PAS_chr3_0649_ERNG_NG_sec_OSTC_complex)
   (Glc)3(GlcNAc)2(Man)9(PP-Dol)1 + PAS_chr3_0649 => Dolichyl phosphate + PAS_chr3_0649_G3M9  (endoplasmic reticulum)

13562. PAS_chr3_0649_ERNG_FLI_NG_Cwh41p_complex ER Glycan trimming I (PAS_chr3_0649_ERNG_FLI_NG_sec_Cwh41p_complex)
   H2O + PAS_chr3_0649_G3M9 => D-Glucose + PAS_chr3_0649_G2M9  (endoplasmic reticulum)

13563. PAS_chr3_0649_ERNG_FLII_NG_Rot2p_complex ER Glycan trimming II (PAS_chr3_0649_ERNG_FLII_NG_sec_Rot2p_complex)
   H2O + PAS_chr3_0649_G2M9 => D-Glucose + PAS_chr3_0649_G1M9  (endoplasmic reticulum)

13564. PAS_chr3_0649_ERNG_FLIII_NG_Rot2p_complex ER Glycan trimming III (PAS_chr3_0649_ERNG_FLIII_NG_sec_Rot2p_complex)
   H2O + PAS_chr3_0649_G1M9 => D-Glucose + PAS_chr3_0649_M9  (endoplasmic reticulum)

13565. PAS_chr3_0649_ERNG_FLIV_NG_Mns1p_complex ER demanosylation I (PAS_chr3_0649_ERNG_FLIV_NG_sec_Mns1p_complex)
   H2O + PAS_chr3_0649_M9 => D-Mannose + PAS_chr3_0649_M8  (endoplasmic reticulum)

13566. PAS_chr3_0649_M8_COPII_TransM_ERGL1B_sec_Sec12p_Sar1p_Sec23p_Sec24p_Bet1p_Bos1p_complex Pre budding complex forming for soluble proteins (PAS_chr3_0649_COPII_TransM_ERGL1B_sec_Sec12p_Sar1p_Sec23p_Sec24p_Bet1p_Bos1p_complex)
   H2O + GTP + PAS_chr3_0649_M8 => Phosphate + H+ + GDP + PAS_chr3_0649_M8_COP_coated  (endoplasmic reticulum)

13567. PAS_chr3_0649_M8_COPII_TransM_ERGL1B_sec_Sec12p_Sar1p_Shl23p_Lst1p_Bet1p_Bos1p_complex Pre budding complex forming for soluble proteins (PAS_chr3_0649_COPII_TransM_ERGL1B_sec_Sec12p_Sar1p_Shl23p_Lst1p_Bet1p_Bos1p_complex)
   H2O + GTP + PAS_chr3_0649_M8 => Phosphate + H+ + GDP + PAS_chr3_0649_M8_COP_coated  (endoplasmic reticulum)

13568. PAS chr3 0649 M9 ERAD misfold sec Kar2p complex (PAS_chr3_0649_misfold_ERAD_sec_Kar2p_complex)
   13 ATP + 13 H2O + PAS_chr3_0649_M9 => 13 ADP + 13 Phosphate + 13 H+ + PAS_chr3_0649_M9_misf  (endoplasmic reticulum)

13569. PAS chr3 0649 M9 ERAD2B (PAS_chr3_0649_ERAD2B)
   PAS_chr3_0649_M9_misf => PAS_chr3_0649_M9_misf_G1  (endoplasmic reticulum)

13570. PAS_chr3_0649_M9_ER demanosylation_s_ERAD3A_sec_Mns1p_complex (PAS_chr3_0649_ERAD3A_sec_Mns1p_complex)
   H2O + PAS_chr3_0649_M9_misf_G1 => D-Mannose + PAS_chr3_0649_M9_misf_G2  (endoplasmic reticulum)

13571. PAS_chr3_0649_M9_ERNG_FL_NG_Htm1p_Pdi1P complex ER demanosylation (PAS_chr3_0649_ERAD4A_sec_Mnl1p_Pdi1p_complex)
   H2O + PAS_chr3_0649_M9_misf_G2 => D-Mannose + PAS_chr3_0649_M9_misf_G3  (endoplasmic reticulum)

13572. PAS chr3 0649 M9 GPImisfoldII (PAS_chr3_0649_ERAD5B)
   PAS_chr3_0649_M9_misf_G3 => PAS_chr3_0649_M9_misf_G4  (endoplasmic reticulum)

13573. PAS_chr3_0649_M9_Survaliancecplx formation of misfoled protein_Yos9p_Hrd3p_Hrd1p_Usa1p_Der1p (PAS_chr3_0649_ERADL_sec_Ubc6p_Ubc7p_Yos9p_Hrd1p_Hrd3p_Der1p_Usa1p_complex)
   PAS_chr3_0649_M9_misf_G4 => PAS_chr3_0649_M9_misf_G5  (endoplasmic reticulum)

13574. PAS chr3 0649 M9 cycle accumulation (PAS_chr3_0649_cycle_accumulation)
   PAS_chr3_0649_M9_misf => PAS_chr3_0649_M9_misf2  (endoplasmic reticulum)

13575. PAS chr3 0649 M9 cycle accumulation sec acc kar2p complex (PAS_chr3_0649_cycle_accumulation_sec_acc_Kar2p_complex)
   130 ATP + 130 H2O + PAS_chr3_0649_M9_misf2 => 130 ADP + 130 Phosphate + 130 H+ + PAS_chr3_0649_M9_misfolding_acc  (endoplasmic reticulum)

13576. PAS_chr3_0667 folding into c (PAS_chr3_0667_folding_c)
   PAS_chr3_0667_peptide => PAS_chr3_0667_folding  (cytoplasm)

13577. PAS_chr3_0667 Misfolding (PAS_chr3_0667_misfold_c)
   PAS_chr3_0667_folding => PAS_chr3_0667_misfolding  (cytoplasm)

13578. PAS_chr3_0667 Misfolding (PAS_chr3_0667_degradation_misfolding_c)
   PAS_chr3_0667_misfolding => PAS_chr3_0667_subunit  (cytoplasm)

13579. r_PAS_chr3_0667_subunit_degradation
   258 H2O + 258 ATP + PAS_chr3_0667_subunit => 258 H+ + 258 Phosphate + 5 L-Glutamine + 21 L-Glutamate + 258 ADP + 2 L-Methionine + 13 L-Serine + 12 L-Alanine + 12 L-Aspartate + 13 Glycine + 10 L-Asparagine + 13 L-Arginine + 2 L-Tryptophan + 6 L-Phenylalanine + 16 L-Lysine + 6 L-Tyrosine + 11 L-Threonine + 2 L-Cysteine + 18 L-Leucine + 5 L-Histidine + 10 L-Valine + 7 L-Proline + 16 L-Isoleucine  (cytoplasm)

13580. PAS_chr3_0674_Post_translation_PSTA_sec_RAC_complex
   PAS_chr3_0674_peptide => PAS_chr3_0674_translocate_1  (cytoplasm)

13581. PAS_chr3_0674_Post_translation_PSTA_sec_Ssa1_Ydj1_Snl1_complex
   H2O + ATP + PAS_chr3_0674_translocate_1 => H+ + Phosphate + ADP + PAS_chr3_0674_translocate_2  (cytoplasm)

13582. PAS_chr3_0674_Post_translation_PSTA_sec_SEC61SEC63C_complex
   PAS_chr3_0674_translocate_2 => PAS_chr3_0674_translocate_3  (cytoplasm)

13583. PAS_chr3_0674_ERNG_NG_OSTC_complex ER N-glycosylation (PAS_chr3_0674_ERNG_NG_sec_OSTC_complex)
   2 (Glc)3(GlcNAc)2(Man)9(PP-Dol)1 + PAS_chr3_0674 => 2 Dolichyl phosphate + PAS_chr3_0674_G3M9  (endoplasmic reticulum)

13584. PAS_chr3_0674_ERNG_FLI_NG_Cwh41p_complex ER Glycan trimming I (PAS_chr3_0674_ERNG_FLI_NG_sec_Cwh41p_complex)
   2 H2O + PAS_chr3_0674_G3M9 => 2 D-Glucose + PAS_chr3_0674_G2M9  (endoplasmic reticulum)

13585. PAS_chr3_0674_ERNG_FLII_NG_Rot2p_complex ER Glycan trimming II (PAS_chr3_0674_ERNG_FLII_NG_sec_Rot2p_complex)
   2 H2O + PAS_chr3_0674_G2M9 => 2 D-Glucose + PAS_chr3_0674_G1M9  (endoplasmic reticulum)

13586. PAS_chr3_0674_ERNG_FLIII_NG_Rot2p_complex ER Glycan trimming III (PAS_chr3_0674_ERNG_FLIII_NG_sec_Rot2p_complex)
   2 H2O + PAS_chr3_0674_G1M9 => 2 D-Glucose + PAS_chr3_0674_M9  (endoplasmic reticulum)

13587. PAS_chr3_0674_ERNG_FLIV_NG_Mns1p_complex ER demanosylation I (PAS_chr3_0674_ERNG_FLIV_NG_sec_Mns1p_complex)
   2 H2O + PAS_chr3_0674_M9 => 2 D-Mannose + PAS_chr3_0674_M8  (endoplasmic reticulum)

13588. PAS_chr3_0674_M8_COPII_TransM_ERGL1B_sec_Sec12p_Sar1p_Sec23p_Sec24p_Bet1p_Bos1p_complex Pre budding complex forming for soluble proteins (PAS_chr3_0674_COPII_TransM_ERGL1B_sec_Sec12p_Sar1p_Sec23p_Sec24p_Bet1p_Bos1p_complex)
   H2O + GTP + PAS_chr3_0674_M8 => Phosphate + H+ + GDP + PAS_chr3_0674_M8_COP_coated  (endoplasmic reticulum)

13589. PAS_chr3_0674_M8_COPII_TransM_ERGL1B_sec_Sec12p_Sar1p_Shl23p_Lst1p_Bet1p_Bos1p_complex Pre budding complex forming for soluble proteins (PAS_chr3_0674_COPII_TransM_ERGL1B_sec_Sec12p_Sar1p_Shl23p_Lst1p_Bet1p_Bos1p_complex)
   H2O + GTP + PAS_chr3_0674_M8 => Phosphate + H+ + GDP + PAS_chr3_0674_M8_COP_coated  (endoplasmic reticulum)

13590. PAS chr3 0674 M9 ERAD misfold sec Kar2p complex (PAS_chr3_0674_misfold_ERAD_sec_Kar2p_complex)
   13 ATP + 13 H2O + PAS_chr3_0674_M9 => 13 ADP + 13 Phosphate + 13 H+ + PAS_chr3_0674_M9_misf  (endoplasmic reticulum)

13591. PAS chr3 0674 M9 ERAD2B (PAS_chr3_0674_ERAD2B)
   PAS_chr3_0674_M9_misf => PAS_chr3_0674_M9_misf_G1  (endoplasmic reticulum)

13592. PAS_chr3_0674_M9_ER demanosylation_s_ERAD3A_sec_Mns1p_complex (PAS_chr3_0674_ERAD3A_sec_Mns1p_complex)
   2 H2O + PAS_chr3_0674_M9_misf_G1 => 2 D-Mannose + PAS_chr3_0674_M9_misf_G2  (endoplasmic reticulum)

13593. PAS_chr3_0674_M9_ERNG_FL_NG_Htm1p_Pdi1P complex ER demanosylation (PAS_chr3_0674_ERAD4A_sec_Mnl1p_Pdi1p_complex)
   2 H2O + PAS_chr3_0674_M9_misf_G2 => 2 D-Mannose + PAS_chr3_0674_M9_misf_G3  (endoplasmic reticulum)

13594. PAS chr3 0674 M9 GPImisfoldII (PAS_chr3_0674_ERAD5B)
   PAS_chr3_0674_M9_misf_G3 => PAS_chr3_0674_M9_misf_G4  (endoplasmic reticulum)

13595. PAS_chr3_0674_M9_Survaliancecplx formation of misfoled protein_Yos9p_Hrd3p_Hrd1p_Usa1p_Der1p (PAS_chr3_0674_ERADL_sec_Ubc6p_Ubc7p_Yos9p_Hrd1p_Hrd3p_Der1p_Usa1p_complex)
   PAS_chr3_0674_M9_misf_G4 => PAS_chr3_0674_M9_misf_G5  (endoplasmic reticulum)

13596. PAS chr3 0674 M9 cycle accumulation (PAS_chr3_0674_cycle_accumulation)
   PAS_chr3_0674_M9_misf => PAS_chr3_0674_M9_misf2  (endoplasmic reticulum)

13597. PAS chr3 0674 M9 cycle accumulation sec acc kar2p complex (PAS_chr3_0674_cycle_accumulation_sec_acc_Kar2p_complex)
   130 ATP + 130 H2O + PAS_chr3_0674_M9_misf2 => 130 ADP + 130 Phosphate + 130 H+ + PAS_chr3_0674_M9_misfolding_acc  (endoplasmic reticulum)

13598. PAS_chr3_0675 folding into c (PAS_chr3_0675_folding_c)
   PAS_chr3_0675_peptide => PAS_chr3_0675_folding  (cytoplasm)

13599. PAS_chr3_0675 Misfolding (PAS_chr3_0675_misfold_c)
   PAS_chr3_0675_folding => PAS_chr3_0675_misfolding  (cytoplasm)

13600. PAS_chr3_0675 Misfolding (PAS_chr3_0675_degradation_misfolding_c)
   PAS_chr3_0675_misfolding => PAS_chr3_0675_subunit  (cytoplasm)

13601. r_PAS_chr3_0675_subunit_degradation
   748 H2O + 748 ATP + PAS_chr3_0675_subunit => 748 H+ + 748 Phosphate + 8 L-Glutamine + 41 L-Glutamate + 748 ADP + 12 L-Methionine + 38 L-Serine + 49 L-Alanine + 48 L-Aspartate + 35 Glycine + 14 L-Asparagine + 30 L-Arginine + 12 L-Tryptophan + 24 L-Phenylalanine + 43 L-Lysine + 24 L-Tyrosine + 28 L-Threonine + 9 L-Cysteine + 41 L-Leucine + 17 L-Histidine + 32 L-Valine + 33 L-Proline + 39 L-Isoleucine  (cytoplasm)

13602. PAS_chr3_0676 folding into c (PAS_chr3_0676_folding_c)
   PAS_chr3_0676_peptide => PAS_chr3_0676_folding  (cytoplasm)

13603. PAS_chr3_0676 Misfolding (PAS_chr3_0676_misfold_c)
   PAS_chr3_0676_folding => PAS_chr3_0676_misfolding  (cytoplasm)

13604. PAS_chr3_0676 Misfolding (PAS_chr3_0676_degradation_misfolding_c)
   PAS_chr3_0676_misfolding => PAS_chr3_0676_subunit  (cytoplasm)

13605. r_PAS_chr3_0676_subunit_degradation
   534 H2O + 534 ATP + PAS_chr3_0676_subunit => 534 H+ + 534 Phosphate + 16 L-Glutamine + 32 L-Glutamate + 534 ADP + 5 L-Methionine + 43 L-Serine + 23 L-Alanine + 24 L-Aspartate + 28 Glycine + 19 L-Asparagine + 11 L-Arginine + 4 L-Tryptophan + 20 L-Phenylalanine + 39 L-Lysine + 11 L-Tyrosine + 19 L-Threonine + 5 L-Cysteine + 39 L-Leucine + 5 L-Histidine + 25 L-Valine + 19 L-Proline + 25 L-Isoleucine  (cytoplasm)

13606. PAS_chr3_0693 folding into c (PAS_chr3_0693_folding_c)
   PAS_chr3_0693_peptide => PAS_chr3_0693_folding  (cytoplasm)

13607. PAS_chr3_0693 Misfolding (PAS_chr3_0693_misfold_c)
   PAS_chr3_0693_folding => PAS_chr3_0693_misfolding  (cytoplasm)

13608. PAS_chr3_0693 Misfolding (PAS_chr3_0693_degradation_misfolding_c)
   PAS_chr3_0693_misfolding => PAS_chr3_0693_subunit  (cytoplasm)

13609. r_PAS_chr3_0693_subunit_degradation
   325 H2O + 325 ATP + PAS_chr3_0693_subunit => 325 H+ + 325 Phosphate + 10 L-Glutamine + 20 L-Glutamate + 325 ADP + 4 L-Methionine + 17 L-Serine + 12 L-Alanine + 15 L-Aspartate + 16 Glycine + 9 L-Asparagine + 21 L-Arginine + 5 L-Tryptophan + 5 L-Phenylalanine + 12 L-Lysine + 14 L-Tyrosine + 9 L-Threonine + 3 L-Cysteine + 26 L-Leucine + 7 L-Histidine + 16 L-Valine + 12 L-Proline + 18 L-Isoleucine  (cytoplasm)

13610. PAS_chr3_0704 folding into c (PAS_chr3_0704_folding_c)
   PAS_chr3_0704_peptide => PAS_chr3_0704_folding  (cytoplasm)

13611. PAS_chr3_0704 Misfolding (PAS_chr3_0704_misfold_c)
   PAS_chr3_0704_folding => PAS_chr3_0704_misfolding  (cytoplasm)

13612. PAS_chr3_0704 Misfolding (PAS_chr3_0704_degradation_misfolding_c)
   PAS_chr3_0704_misfolding => PAS_chr3_0704_subunit  (cytoplasm)

13613. r_PAS_chr3_0704_subunit_degradation
   299 H2O + 299 ATP + PAS_chr3_0704_subunit => 299 H+ + 299 Phosphate + 7 L-Glutamine + 32 L-Glutamate + 299 ADP + 3 L-Methionine + 16 L-Serine + 24 L-Alanine + 14 L-Aspartate + 8 Glycine + 6 L-Asparagine + 12 L-Arginine + 9 L-Phenylalanine + 29 L-Lysine + 3 L-Tyrosine + 6 L-Threonine + 26 L-Leucine + 19 L-Valine + 2 L-Proline + 15 L-Isoleucine  (cytoplasm)

13614. PAS_chr3_0726 folding into c (PAS_chr3_0726_folding_c)
   PAS_chr3_0726_peptide => PAS_chr3_0726_folding  (cytoplasm)

13615. PAS_chr3_0726 Misfolding (PAS_chr3_0726_misfold_c)
   PAS_chr3_0726_folding => PAS_chr3_0726_misfolding  (cytoplasm)

13616. PAS_chr3_0726 Misfolding (PAS_chr3_0726_degradation_misfolding_c)
   PAS_chr3_0726_misfolding => PAS_chr3_0726_subunit  (cytoplasm)

13617. r_PAS_chr3_0726_subunit_degradation
   202 H2O + 202 ATP + PAS_chr3_0726_subunit => 202 H+ + 202 Phosphate + 6 L-Glutamine + 10 L-Glutamate + 202 ADP + 5 L-Methionine + 12 L-Serine + 11 L-Alanine + 8 L-Aspartate + 8 Glycine + 8 L-Asparagine + 6 L-Arginine + 10 L-Phenylalanine + 9 L-Lysine + 3 L-Tyrosine + 10 L-Threonine + 5 L-Cysteine + 19 L-Leucine + 3 L-Histidine + 7 L-Valine + 9 L-Proline + 8 L-Isoleucine  (cytoplasm)

13618. PAS_chr3_0731 folding into c (PAS_chr3_0731_folding_c)
   PAS_chr3_0731_peptide => PAS_chr3_0731_folding  (cytoplasm)

13619. PAS_chr3_0731 Misfolding (PAS_chr3_0731_misfold_c)
   PAS_chr3_0731_folding => PAS_chr3_0731_misfolding  (cytoplasm)

13620. PAS_chr3_0731 Misfolding (PAS_chr3_0731_degradation_misfolding_c)
   PAS_chr3_0731_misfolding => PAS_chr3_0731_subunit  (cytoplasm)

13621. r_PAS_chr3_0731_subunit_degradation
   796 H2O + 796 ATP + PAS_chr3_0731_subunit => 796 H+ + 796 Phosphate + 22 L-Glutamine + 47 L-Glutamate + 796 ADP + 8 L-Methionine + 44 L-Serine + 63 L-Alanine + 45 L-Aspartate + 40 Glycine + 24 L-Asparagine + 25 L-Arginine + L-Tryptophan + 29 L-Phenylalanine + 50 L-Lysine + 8 L-Tyrosine + 43 L-Threonine + 3 L-Cysteine + 50 L-Leucine + 5 L-Histidine + 49 L-Valine + 20 L-Proline + 38 L-Isoleucine  (cytoplasm)

13622. sec_RAC_complex_formation
   PAS_chr3_0731_folding + PAS_chr1-1_0036_folding + PAS_chr2-1_0282_folding => sec_RAC_complex  (cytoplasm)

13623. PAS_chr3_0733_Post_translation_PSTA_sec_RAC_complex
   PAS_chr3_0733_peptide => PAS_chr3_0733_translocate_1  (cytoplasm)

13624. PAS_chr3_0733_Post_translation_PSTA_sec_Ssa1_Ydj1_Snl1_complex
   H2O + ATP + PAS_chr3_0733_translocate_1 => H+ + Phosphate + ADP + PAS_chr3_0733_translocate_2  (cytoplasm)

13625. PAS_chr3_0733_Post_translation_PSTA_sec_SEC61SEC63C_complex
   PAS_chr3_0733_translocate_2 => PAS_chr3_0733_translocate_3  (cytoplasm)

13626. PAS_chr3_0733_OG_EROG_Pmt2p_Pmt5p_Pmt1p_Pmt6p_Pmt4p_complex ER O-glycosylation (PAS_chr3_0733_OG_EROG_sec_Pmt2p_Pmt5p_Pmt1p_Pmt6p_Pmt4p_complex)
   Dolichyl phosphate D-mannose + PAS_chr3_0733 => Dolichyl phosphate + PAS_chr3_0733_OG_M1  (endoplasmic reticulum)

13627. PAS_chr3_0733_OG_M1_ERNG_NG_OSTC_complex ER N-glycosylation (PAS_chr3_0733_ERNG_NG_sec_OSTC_complex)
   2 (Glc)3(GlcNAc)2(Man)9(PP-Dol)1 + PAS_chr3_0733_OG_M1 => 2 Dolichyl phosphate + PAS_chr3_0733_OG_M1_G3M9  (endoplasmic reticulum)

13628. PAS_chr3_0733_OG_M1_ERNG_FLI_NG_Cwh41p_complex ER Glycan trimming I (PAS_chr3_0733_ERNG_FLI_NG_sec_Cwh41p_complex)
   2 H2O + PAS_chr3_0733_OG_M1_G3M9 => 2 D-Glucose + PAS_chr3_0733_OG_M1_G2M9  (endoplasmic reticulum)

13629. PAS_chr3_0733_OG_M1_ERNG_FLII_NG_Rot2p_complex ER Glycan trimming II (PAS_chr3_0733_ERNG_FLII_NG_sec_Rot2p_complex)
   2 H2O + PAS_chr3_0733_OG_M1_G2M9 => 2 D-Glucose + PAS_chr3_0733_OG_M1_G1M9  (endoplasmic reticulum)

13630. PAS_chr3_0733_OG_M1_ERNG_FLIII_NG_Rot2p_complex ER Glycan trimming III (PAS_chr3_0733_ERNG_FLIII_NG_sec_Rot2p_complex)
   2 H2O + PAS_chr3_0733_OG_M1_G1M9 => 2 D-Glucose + PAS_chr3_0733_OG_M1_M9  (endoplasmic reticulum)

13631. PAS_chr3_0733_OG_M1_ERNG_FLIV_NG_Mns1p_complex ER demanosylation I (PAS_chr3_0733_ERNG_FLIV_NG_sec_Mns1p_complex)
   2 H2O + PAS_chr3_0733_OG_M1_M9 => 2 D-Mannose + PAS_chr3_0733_OG_M1_M8  (endoplasmic reticulum)

13632. PAS_chr3_0733_OG_M1_M8_COPII_TransM_ERGL1B_sec_Sec12p_Sar1p_Sec23p_Sec24p_Bet1p_Bos1p_complex Pre budding complex forming for soluble proteins (PAS_chr3_0733_COPII_TransM_ERGL1B_sec_Sec12p_Sar1p_Sec23p_Sec24p_Bet1p_Bos1p_complex)
   H2O + GTP + PAS_chr3_0733_OG_M1_M8 => Phosphate + H+ + GDP + PAS_chr3_0733_OG_M1_M8_COP_coated  (endoplasmic reticulum)

13633. PAS_chr3_0733_OG_M1_M8_COPII_TransM_ERGL1B_sec_Sec12p_Sar1p_Shl23p_Lst1p_Bet1p_Bos1p_complex Pre budding complex forming for soluble proteins (PAS_chr3_0733_COPII_TransM_ERGL1B_sec_Sec12p_Sar1p_Shl23p_Lst1p_Bet1p_Bos1p_complex)
   H2O + GTP + PAS_chr3_0733_OG_M1_M8 => Phosphate + H+ + GDP + PAS_chr3_0733_OG_M1_M8_COP_coated  (endoplasmic reticulum)

13634. PAS chr3 0733 OG M1 M9 ERAD misfold sec Kar2p complex (PAS_chr3_0733_misfold_ERAD_sec_Kar2p_complex)
   14 ATP + 14 H2O + PAS_chr3_0733_OG_M1_M9 => 14 ADP + 14 Phosphate + 14 H+ + PAS_chr3_0733_OG_M1_M9_misf  (endoplasmic reticulum)

13635. PAS chr3 0733 OG M1 M9 ERAD2B (PAS_chr3_0733_ERAD2B)
   PAS_chr3_0733_OG_M1_M9_misf => PAS_chr3_0733_OG_M1_M9_misf_G1  (endoplasmic reticulum)

13636. PAS_chr3_0733_OG_M1_M9_ER demanosylation_s_ERAD3A_sec_Mns1p_complex (PAS_chr3_0733_ERAD3A_sec_Mns1p_complex)
   2 H2O + PAS_chr3_0733_OG_M1_M9_misf_G1 => 2 D-Mannose + PAS_chr3_0733_OG_M1_M9_misf_G2  (endoplasmic reticulum)

13637. PAS_chr3_0733_OG_M1_M9_ERNG_FL_NG_Htm1p_Pdi1P complex ER demanosylation (PAS_chr3_0733_ERAD4A_sec_Mnl1p_Pdi1p_complex)
   2 H2O + PAS_chr3_0733_OG_M1_M9_misf_G2 => 2 D-Mannose + PAS_chr3_0733_OG_M1_M9_misf_G3  (endoplasmic reticulum)

13638. PAS chr3 0733 OG M1 M9 GPImisfoldII (PAS_chr3_0733_ERAD5B)
   PAS_chr3_0733_OG_M1_M9_misf_G3 => PAS_chr3_0733_OG_M1_M9_misf_G4  (endoplasmic reticulum)

13639. PAS chr3 0733 OG M1 M9 sec Ubc6p Ubc7p Hrd1p Hrd3p Der1p complex (PAS_chr3_0733_ERADM_sec_Ubc6p_Ubc7p_Hrd1p_Hrd3p_Der1p_complex)
   PAS_chr3_0733_OG_M1_M9_misf_G4 => PAS_chr3_0733_OG_M1_M9_misf_G5  (endoplasmic reticulum)

13640. PAS chr3 0733 OG M1 M9 ERADM2 sec Ubc6p Ubc7p Doa10p complex (PAS_chr3_0733_ERADM2_sec_Ubc6p_Ubc7p_Doa10p_complex)
   PAS_chr3_0733_OG_M1_M9_misf_G4 => PAS_chr3_0733_OG_M1_M9_misf_G5  (endoplasmic reticulum)

13641. PAS chr3 0733 OG M1 M9 cycle accumulation (PAS_chr3_0733_cycle_accumulation)
   PAS_chr3_0733_OG_M1_M9_misf => PAS_chr3_0733_OG_M1_M9_misf2  (endoplasmic reticulum)

13642. PAS chr3 0733 OG M1 M9 cycle accumulation sec acc kar2p complex (PAS_chr3_0733_cycle_accumulation_sec_acc_Kar2p_complex)
   140 ATP + 140 H2O + PAS_chr3_0733_OG_M1_M9_misf2 => 140 ADP + 140 Phosphate + 140 H+ + PAS_chr3_0733_OG_M1_M9_misfolding_acc  (endoplasmic reticulum)

13643. PAS_chr3_0735_Post_translation_PSTA_sec_RAC_complex
   PAS_chr3_0735_peptide => PAS_chr3_0735_translocate_1  (cytoplasm)

13644. PAS_chr3_0735_Post_translation_PSTA_sec_Ssa1_Ydj1_Snl1_complex
   H2O + ATP + PAS_chr3_0735_translocate_1 => H+ + Phosphate + ADP + PAS_chr3_0735_translocate_2  (cytoplasm)

13645. PAS_chr3_0735_Post_translation_PSTA_sec_SEC61SEC63C_complex
   PAS_chr3_0735_translocate_2 => PAS_chr3_0735_translocate_3  (cytoplasm)

13646. PAS_chr3_0741 signal peptide recognition (PAS_chr3_0741_co_translation_TC_sec_SRPC_complex)
   PAS_chr3_0741_peptide => PAS_chr3_0741_translocate_1  (cytoplasm)

13647. PAS_chr3_0741 signal peptide recognition (PAS_chr3_0741_co_translation_TC_sec_SRC_complex)
   PAS_chr3_0741_translocate_1 => PAS_chr3_0741_translocate_2  (cytoplasm)

13648. Biding of PAS_chr3_0741-SRPC-SRC to the translocator SEC61C SRCPC and SRC dissociation (PAS_chr3_0741_co_translation_TC_sec_SEC61C_complex)
   2 H2O + 2 GTP + PAS_chr3_0741_translocate_2 => H+ + 2 Phosphate + 2 GDP + PAS_chr3_0741_translocate_3  (cytoplasm)

13649. Biding of PAS_chr3_0741-SRPC-SRC to the translocator SEC61C alternative SRCPC and SRC dissociation (PAS_chr3_0741_co_translation_TC_sec_SSH1C_complex)
   2 H2O + 2 GTP + PAS_chr3_0741_translocate_2 => H+ + 2 Phosphate + 2 GDP + PAS_chr3_0741_translocate_3  (cytoplasm)

13650. PAS_chr3_0741_ERNG_NG_OSTC_complex ER N-glycosylation (PAS_chr3_0741_ERNG_NG_sec_OSTC_complex)
   3 (Glc)3(GlcNAc)2(Man)9(PP-Dol)1 + PAS_chr3_0741 => 3 Dolichyl phosphate + PAS_chr3_0741_G3M9  (endoplasmic reticulum)

13651. PAS_chr3_0741_ERNG_FLI_NG_Cwh41p_complex ER Glycan trimming I (PAS_chr3_0741_ERNG_FLI_NG_sec_Cwh41p_complex)
   3 H2O + PAS_chr3_0741_G3M9 => 3 D-Glucose + PAS_chr3_0741_G2M9  (endoplasmic reticulum)

13652. PAS_chr3_0741_ERNG_FLII_NG_Rot2p_complex ER Glycan trimming II (PAS_chr3_0741_ERNG_FLII_NG_sec_Rot2p_complex)
   3 H2O + PAS_chr3_0741_G2M9 => 3 D-Glucose + PAS_chr3_0741_G1M9  (endoplasmic reticulum)

13653. PAS_chr3_0741_ERNG_FLIII_NG_Rot2p_complex ER Glycan trimming III (PAS_chr3_0741_ERNG_FLIII_NG_sec_Rot2p_complex)
   3 H2O + PAS_chr3_0741_G1M9 => 3 D-Glucose + PAS_chr3_0741_M9  (endoplasmic reticulum)

13654. PAS_chr3_0741_ERNG_FLIV_NG_Mns1p_complex ER demanosylation I (PAS_chr3_0741_ERNG_FLIV_NG_sec_Mns1p_complex)
   3 H2O + PAS_chr3_0741_M9 => 3 D-Mannose + PAS_chr3_0741_M8  (endoplasmic reticulum)

13655. PAS_chr3_0741_M8_COPII_TransM_ERGL1B_sec_Sec12p_Sar1p_Sec23p_Sec24p_Bet1p_Bos1p_complex Pre budding complex forming for soluble proteins (PAS_chr3_0741_COPII_TransM_ERGL1B_sec_Sec12p_Sar1p_Sec23p_Sec24p_Bet1p_Bos1p_complex)
   H2O + GTP + PAS_chr3_0741_M8 => Phosphate + H+ + GDP + PAS_chr3_0741_M8_COP_coated  (endoplasmic reticulum)

13656. PAS_chr3_0741_M8_COPII_TransM_ERGL1B_sec_Sec12p_Sar1p_Shl23p_Lst1p_Bet1p_Bos1p_complex Pre budding complex forming for soluble proteins (PAS_chr3_0741_COPII_TransM_ERGL1B_sec_Sec12p_Sar1p_Shl23p_Lst1p_Bet1p_Bos1p_complex)
   H2O + GTP + PAS_chr3_0741_M8 => Phosphate + H+ + GDP + PAS_chr3_0741_M8_COP_coated  (endoplasmic reticulum)

13657. PAS chr3 0741 M9 ERAD misfold sec Kar2p complex (PAS_chr3_0741_misfold_ERAD_sec_Kar2p_complex)
   12 ATP + 12 H2O + PAS_chr3_0741_M9 => 12 ADP + 12 Phosphate + 12 H+ + PAS_chr3_0741_M9_misf  (endoplasmic reticulum)

13658. PAS chr3 0741 M9 ERAD2B (PAS_chr3_0741_ERAD2B)
   PAS_chr3_0741_M9_misf => PAS_chr3_0741_M9_misf_G1  (endoplasmic reticulum)

13659. PAS_chr3_0741_M9_ER demanosylation_s_ERAD3A_sec_Mns1p_complex (PAS_chr3_0741_ERAD3A_sec_Mns1p_complex)
   3 H2O + PAS_chr3_0741_M9_misf_G1 => 3 D-Mannose + PAS_chr3_0741_M9_misf_G2  (endoplasmic reticulum)

13660. PAS_chr3_0741_M9_ERNG_FL_NG_Htm1p_Pdi1P complex ER demanosylation (PAS_chr3_0741_ERAD4A_sec_Mnl1p_Pdi1p_complex)
   3 H2O + PAS_chr3_0741_M9_misf_G2 => 3 D-Mannose + PAS_chr3_0741_M9_misf_G3  (endoplasmic reticulum)

13661. PAS chr3 0741 M9 GPImisfoldII (PAS_chr3_0741_ERAD5B)
   PAS_chr3_0741_M9_misf_G3 => PAS_chr3_0741_M9_misf_G4  (endoplasmic reticulum)

13662. PAS chr3 0741 M9 sec Ubc6p Ubc7p Hrd1p Hrd3p Der1p complex (PAS_chr3_0741_ERADM_sec_Ubc6p_Ubc7p_Hrd1p_Hrd3p_Der1p_complex)
   PAS_chr3_0741_M9_misf_G4 => PAS_chr3_0741_M9_misf_G5  (endoplasmic reticulum)

13663. PAS chr3 0741 M9 ERADM2 sec Ubc6p Ubc7p Doa10p complex (PAS_chr3_0741_ERADM2_sec_Ubc6p_Ubc7p_Doa10p_complex)
   PAS_chr3_0741_M9_misf_G4 => PAS_chr3_0741_M9_misf_G5  (endoplasmic reticulum)

13664. PAS chr3 0741 M9 cycle accumulation (PAS_chr3_0741_cycle_accumulation)
   PAS_chr3_0741_M9_misf => PAS_chr3_0741_M9_misf2  (endoplasmic reticulum)

13665. PAS chr3 0741 M9 cycle accumulation sec acc kar2p complex (PAS_chr3_0741_cycle_accumulation_sec_acc_Kar2p_complex)
   120 ATP + 120 H2O + PAS_chr3_0741_M9_misf2 => 120 ADP + 120 Phosphate + 120 H+ + PAS_chr3_0741_M9_misfolding_acc  (endoplasmic reticulum)

13666. PAS_chr3_0743 folding into c (PAS_chr3_0743_folding_c)
   PAS_chr3_0743_peptide => PAS_chr3_0743_folding  (cytoplasm)

13667. PAS_chr3_0743 Misfolding (PAS_chr3_0743_misfold_c)
   PAS_chr3_0743_folding => PAS_chr3_0743_misfolding  (cytoplasm)

13668. PAS_chr3_0743 Misfolding (PAS_chr3_0743_degradation_misfolding_c)
   PAS_chr3_0743_misfolding => PAS_chr3_0743_subunit  (cytoplasm)

13669. r_PAS_chr3_0743_subunit_degradation
   382 H2O + 382 ATP + PAS_chr3_0743_subunit => 382 H+ + 382 Phosphate + 8 L-Glutamine + 19 L-Glutamate + 382 ADP + 3 L-Methionine + 24 L-Serine + 27 L-Alanine + 17 L-Aspartate + 21 Glycine + 14 L-Asparagine + 12 L-Arginine + L-Tryptophan + 14 L-Phenylalanine + 19 L-Lysine + 10 L-Tyrosine + 13 L-Threonine + 3 L-Cysteine + 22 L-Leucine + 7 L-Histidine + 21 L-Valine + 14 L-Proline + 26 L-Isoleucine  (cytoplasm)

13670. PAS_chr3_0744 folding into c (PAS_chr3_0744_folding_c)
   PAS_chr3_0744_peptide => PAS_chr3_0744_folding  (cytoplasm)

13671. PAS_chr3_0744 Misfolding (PAS_chr3_0744_misfold_c)
   PAS_chr3_0744_folding => PAS_chr3_0744_misfolding  (cytoplasm)

13672. PAS_chr3_0744 Misfolding (PAS_chr3_0744_degradation_misfolding_c)
   PAS_chr3_0744_misfolding => PAS_chr3_0744_subunit  (cytoplasm)

13673. r_PAS_chr3_0744_subunit_degradation
   414 H2O + 414 ATP + PAS_chr3_0744_subunit => 414 H+ + 414 Phosphate + 11 L-Glutamine + 20 L-Glutamate + 414 ADP + 2 L-Methionine + 17 L-Serine + 23 L-Alanine + 22 L-Aspartate + 21 Glycine + 17 L-Asparagine + 15 L-Arginine + 5 L-Tryptophan + 15 L-Phenylalanine + 21 L-Lysine + 13 L-Tyrosine + 9 L-Threonine + L-Cysteine + 44 L-Leucine + 9 L-Histidine + 21 L-Valine + 15 L-Proline + 19 L-Isoleucine  (cytoplasm)

13674. PAS_chr3_0745_Post_translation_PSTA_sec_RAC_complex
   PAS_chr3_0745_peptide => PAS_chr3_0745_translocate_1  (cytoplasm)

13675. PAS_chr3_0745_Post_translation_PSTA_sec_Ssa1_Ydj1_Snl1_complex
   H2O + ATP + PAS_chr3_0745_translocate_1 => H+ + Phosphate + ADP + PAS_chr3_0745_translocate_2  (cytoplasm)

13676. PAS_chr3_0745_Post_translation_PSTA_sec_SEC61SEC63C_complex
   PAS_chr3_0745_translocate_2 => PAS_chr3_0745_translocate_3  (cytoplasm)

13677. PAS_chr3_0754 folding into c (PAS_chr3_0754_folding_c)
   PAS_chr3_0754_peptide => PAS_chr3_0754_folding  (cytoplasm)

13678. PAS_chr3_0754 Misfolding (PAS_chr3_0754_misfold_c)
   PAS_chr3_0754_folding => PAS_chr3_0754_misfolding  (cytoplasm)

13679. PAS_chr3_0754 Misfolding (PAS_chr3_0754_degradation_misfolding_c)
   PAS_chr3_0754_misfolding => PAS_chr3_0754_subunit  (cytoplasm)

13680. r_PAS_chr3_0754_subunit_degradation
   1393 H2O + 1393 ATP + PAS_chr3_0754_subunit => 1393 H+ + 1393 Phosphate + 42 L-Glutamine + 91 L-Glutamate + 1393 ADP + 15 L-Methionine + 67 L-Serine + 77 L-Alanine + 61 L-Aspartate + 61 Glycine + 43 L-Asparagine + 42 L-Arginine + 22 L-Tryptophan + 44 L-Phenylalanine + 103 L-Lysine + 38 L-Tyrosine + 57 L-Threonine + 11 L-Cysteine + 93 L-Leucine + 19 L-Histidine + 63 L-Valine + 54 L-Proline + 70 L-Isoleucine  (cytoplasm)

13681. PAS_chr3_0756_Post_translation_PSTA_sec_RAC_complex
   PAS_chr3_0756_peptide => PAS_chr3_0756_translocate_1  (cytoplasm)

13682. PAS_chr3_0756_Post_translation_PSTA_sec_Ssa1_Ydj1_Snl1_complex
   H2O + ATP + PAS_chr3_0756_translocate_1 => H+ + Phosphate + ADP + PAS_chr3_0756_translocate_2  (cytoplasm)

13683. PAS_chr3_0756_Post_translation_PSTA_sec_SEC61SEC63C_complex
   PAS_chr3_0756_translocate_2 => PAS_chr3_0756_translocate_3  (cytoplasm)

13684. PAS_chr3_0756_ERNG_NG_OSTC_complex ER N-glycosylation (PAS_chr3_0756_ERNG_NG_sec_OSTC_complex)
   (Glc)3(GlcNAc)2(Man)9(PP-Dol)1 + PAS_chr3_0756 => Dolichyl phosphate + PAS_chr3_0756_G3M9  (endoplasmic reticulum)

13685. PAS_chr3_0756_ERNG_FLI_NG_Cwh41p_complex ER Glycan trimming I (PAS_chr3_0756_ERNG_FLI_NG_sec_Cwh41p_complex)
   H2O + PAS_chr3_0756_G3M9 => D-Glucose + PAS_chr3_0756_G2M9  (endoplasmic reticulum)

13686. PAS_chr3_0756_ERNG_FLII_NG_Rot2p_complex ER Glycan trimming II (PAS_chr3_0756_ERNG_FLII_NG_sec_Rot2p_complex)
   H2O + PAS_chr3_0756_G2M9 => D-Glucose + PAS_chr3_0756_G1M9  (endoplasmic reticulum)

13687. PAS_chr3_0756_ERNG_FLIII_NG_Rot2p_complex ER Glycan trimming III (PAS_chr3_0756_ERNG_FLIII_NG_sec_Rot2p_complex)
   H2O + PAS_chr3_0756_G1M9 => D-Glucose + PAS_chr3_0756_M9  (endoplasmic reticulum)

13688. PAS_chr3_0756_ERNG_FLIV_NG_Mns1p_complex ER demanosylation I (PAS_chr3_0756_ERNG_FLIV_NG_sec_Mns1p_complex)
   H2O + PAS_chr3_0756_M9 => D-Mannose + PAS_chr3_0756_M8  (endoplasmic reticulum)

13689. PAS_chr3_0756_M8_COPII_TransM_ERGL1B_sec_Sec12p_Sar1p_Sec23p_Sec24p_Bet1p_Bos1p_complex Pre budding complex forming for soluble proteins (PAS_chr3_0756_COPII_TransM_ERGL1B_sec_Sec12p_Sar1p_Sec23p_Sec24p_Bet1p_Bos1p_complex)
   H2O + GTP + PAS_chr3_0756_M8 => Phosphate + H+ + GDP + PAS_chr3_0756_M8_COP_coated  (endoplasmic reticulum)

13690. PAS_chr3_0756_M8_COPII_TransM_ERGL1B_sec_Sec12p_Sar1p_Shl23p_Lst1p_Bet1p_Bos1p_complex Pre budding complex forming for soluble proteins (PAS_chr3_0756_COPII_TransM_ERGL1B_sec_Sec12p_Sar1p_Shl23p_Lst1p_Bet1p_Bos1p_complex)
   H2O + GTP + PAS_chr3_0756_M8 => Phosphate + H+ + GDP + PAS_chr3_0756_M8_COP_coated  (endoplasmic reticulum)

13691. PAS chr3 0756 M9 ERAD misfold sec Kar2p complex (PAS_chr3_0756_misfold_ERAD_sec_Kar2p_complex)
   8 ATP + 8 H2O + PAS_chr3_0756_M9 => 8 ADP + 8 Phosphate + 8 H+ + PAS_chr3_0756_M9_misf  (endoplasmic reticulum)

13692. PAS chr3 0756 M9 ERAD2B (PAS_chr3_0756_ERAD2B)
   PAS_chr3_0756_M9_misf => PAS_chr3_0756_M9_misf_G1  (endoplasmic reticulum)

13693. PAS_chr3_0756_M9_ER demanosylation_s_ERAD3A_sec_Mns1p_complex (PAS_chr3_0756_ERAD3A_sec_Mns1p_complex)
   H2O + PAS_chr3_0756_M9_misf_G1 => D-Mannose + PAS_chr3_0756_M9_misf_G2  (endoplasmic reticulum)

13694. PAS_chr3_0756_M9_ERNG_FL_NG_Htm1p_Pdi1P complex ER demanosylation (PAS_chr3_0756_ERAD4A_sec_Mnl1p_Pdi1p_complex)
   H2O + PAS_chr3_0756_M9_misf_G2 => D-Mannose + PAS_chr3_0756_M9_misf_G3  (endoplasmic reticulum)

13695. PAS chr3 0756 M9 GPImisfoldII (PAS_chr3_0756_ERAD5B)
   PAS_chr3_0756_M9_misf_G3 => PAS_chr3_0756_M9_misf_G4  (endoplasmic reticulum)

13696. PAS_chr3_0756_M9_Survaliancecplx formation of misfoled protein_Yos9p_Hrd3p_Hrd1p_Usa1p_Der1p (PAS_chr3_0756_ERADL_sec_Ubc6p_Ubc7p_Yos9p_Hrd1p_Hrd3p_Der1p_Usa1p_complex)
   PAS_chr3_0756_M9_misf_G4 => PAS_chr3_0756_M9_misf_G5  (endoplasmic reticulum)

13697. PAS chr3 0756 M9 cycle accumulation (PAS_chr3_0756_cycle_accumulation)
   PAS_chr3_0756_M9_misf => PAS_chr3_0756_M9_misf2  (endoplasmic reticulum)

13698. PAS chr3 0756 M9 cycle accumulation sec acc kar2p complex (PAS_chr3_0756_cycle_accumulation_sec_acc_Kar2p_complex)
   80 ATP + 80 H2O + PAS_chr3_0756_M9_misf2 => 80 ADP + 80 Phosphate + 80 H+ + PAS_chr3_0756_M9_misfolding_acc  (endoplasmic reticulum)

13699. PAS_chr3_0761 folding into c (PAS_chr3_0761_folding_c)
   PAS_chr3_0761_peptide => PAS_chr3_0761_folding  (cytoplasm)

13700. PAS_chr3_0761 Misfolding (PAS_chr3_0761_misfold_c)
   PAS_chr3_0761_folding => PAS_chr3_0761_misfolding  (cytoplasm)

13701. PAS_chr3_0761 Misfolding (PAS_chr3_0761_degradation_misfolding_c)
   PAS_chr3_0761_misfolding => PAS_chr3_0761_subunit  (cytoplasm)

13702. r_PAS_chr3_0761_subunit_degradation
   1017 H2O + 1017 ATP + PAS_chr3_0761_subunit => 1017 H+ + 1017 Phosphate + 30 L-Glutamine + 48 L-Glutamate + 1017 ADP + 7 L-Methionine + 81 L-Serine + 55 L-Alanine + 43 L-Aspartate + 33 Glycine + 39 L-Asparagine + 40 L-Arginine + 8 L-Tryptophan + 28 L-Phenylalanine + 58 L-Lysine + 24 L-Tyrosine + 52 L-Threonine + 9 L-Cysteine + 73 L-Leucine + 16 L-Histidine + 52 L-Valine + 34 L-Proline + 54 L-Isoleucine  (cytoplasm)

13703. PAS_chr3_0763_Post_translation_PSTA_sec_RAC_complex
   PAS_chr3_0763_peptide => PAS_chr3_0763_translocate_1  (cytoplasm)

13704. PAS_chr3_0763_Post_translation_PSTA_sec_Ssa1_Ydj1_Snl1_complex
   H2O + ATP + PAS_chr3_0763_translocate_1 => H+ + Phosphate + ADP + PAS_chr3_0763_translocate_2  (cytoplasm)

13705. PAS_chr3_0763_Post_translation_PSTA_sec_SEC61SEC63C_complex
   PAS_chr3_0763_translocate_2 => PAS_chr3_0763_translocate_3  (cytoplasm)

13706. PAS_chr3_0769_Post_translation_PSTA_sec_RAC_complex
   PAS_chr3_0769_peptide => PAS_chr3_0769_translocate_1  (cytoplasm)

13707. PAS_chr3_0769_Post_translation_PSTA_sec_Ssa1_Ydj1_Snl1_complex
   H2O + ATP + PAS_chr3_0769_translocate_1 => H+ + Phosphate + ADP + PAS_chr3_0769_translocate_2  (cytoplasm)

13708. PAS_chr3_0769_Post_translation_PSTA_sec_SEC61SEC63C_complex
   PAS_chr3_0769_translocate_2 => PAS_chr3_0769_translocate_3  (cytoplasm)

13709. PAS_chr3_0769_OG_EROG_Pmt2p_Pmt5p_Pmt1p_Pmt6p_Pmt4p_complex ER O-glycosylation (PAS_chr3_0769_OG_EROG_sec_Pmt2p_Pmt5p_Pmt1p_Pmt6p_Pmt4p_complex)
   3 Dolichyl phosphate D-mannose + PAS_chr3_0769 => 3 Dolichyl phosphate + PAS_chr3_0769_OG_M1  (endoplasmic reticulum)

13710. PAS_chr3_0769_OG_M1_ERNG_NG_OSTC_complex ER N-glycosylation (PAS_chr3_0769_ERNG_NG_sec_OSTC_complex)
   (Glc)3(GlcNAc)2(Man)9(PP-Dol)1 + PAS_chr3_0769_OG_M1 => Dolichyl phosphate + PAS_chr3_0769_OG_M1_G3M9  (endoplasmic reticulum)

13711. PAS_chr3_0769_OG_M1_ERNG_FLI_NG_Cwh41p_complex ER Glycan trimming I (PAS_chr3_0769_ERNG_FLI_NG_sec_Cwh41p_complex)
   H2O + PAS_chr3_0769_OG_M1_G3M9 => D-Glucose + PAS_chr3_0769_OG_M1_G2M9  (endoplasmic reticulum)

13712. PAS_chr3_0769_OG_M1_ERNG_FLII_NG_Rot2p_complex ER Glycan trimming II (PAS_chr3_0769_ERNG_FLII_NG_sec_Rot2p_complex)
   H2O + PAS_chr3_0769_OG_M1_G2M9 => D-Glucose + PAS_chr3_0769_OG_M1_G1M9  (endoplasmic reticulum)

13713. PAS_chr3_0769_OG_M1_ERNG_FLIII_NG_Rot2p_complex ER Glycan trimming III (PAS_chr3_0769_ERNG_FLIII_NG_sec_Rot2p_complex)
   H2O + PAS_chr3_0769_OG_M1_G1M9 => D-Glucose + PAS_chr3_0769_OG_M1_M9  (endoplasmic reticulum)

13714. PAS_chr3_0769_OG_M1_ERNG_FLIV_NG_Mns1p_complex ER demanosylation I (PAS_chr3_0769_ERNG_FLIV_NG_sec_Mns1p_complex)
   H2O + PAS_chr3_0769_OG_M1_M9 => D-Mannose + PAS_chr3_0769_OG_M1_M8  (endoplasmic reticulum)

13715. PAS_chr3_0769_OG_M1_M8_s_COPII_normal_ERGL1A_sec_Sec12p_Sar1p_Sec23p_Sec24p_Erv29p_Bet1p_Bos1p_complex Pre budding complex forming for soluble proteins (PAS_chr3_0769_COPII_normal_ERGL1A_sec_Sec12p_Sar1p_Sec23p_Sec24p_Erv29p_Bet1p_Bos1p_complex)
   H2O + GTP + PAS_chr3_0769_OG_M1_M8 => Phosphate + H+ + GDP + PAS_chr3_0769_OG_M1_M8_COP_coated  (endoplasmic reticulum)

13716. PAS_chr3_0769_OG_M1_M8_s_COPII_normal_ERGL1A_sec_Sec12p_Sar1p_Shl23p_Lst1p_Erv29p_Bet1p_Bos1p_complex Pre budding complex forming for soluble proteins (PAS_chr3_0769_COPII_normal_ERGL1A_sec_Sec12p_Sar1p_Shl23p_Lst1p_Erv29p_Bet1p_Bos1p_complex)
   H2O + GTP + PAS_chr3_0769_OG_M1_M8 => Phosphate + H+ + GDP + PAS_chr3_0769_OG_M1_M8_COP_coated  (endoplasmic reticulum)

13717. PAS chr3 0769 OG M1 M9 ERAD misfold sec Kar2p complex (PAS_chr3_0769_misfold_ERAD_sec_Kar2p_complex)
   8 ATP + 8 H2O + PAS_chr3_0769_OG_M1_M9 => 8 ADP + 8 Phosphate + 8 H+ + PAS_chr3_0769_OG_M1_M9_misf  (endoplasmic reticulum)

13718. PAS chr3 0769 OG M1 M9 ERAD2B (PAS_chr3_0769_ERAD2B)
   PAS_chr3_0769_OG_M1_M9_misf => PAS_chr3_0769_OG_M1_M9_misf_G1  (endoplasmic reticulum)

13719. PAS_chr3_0769_OG_M1_M9_ER demanosylation_s_ERAD3A_sec_Mns1p_complex (PAS_chr3_0769_ERAD3A_sec_Mns1p_complex)
   H2O + PAS_chr3_0769_OG_M1_M9_misf_G1 => D-Mannose + PAS_chr3_0769_OG_M1_M9_misf_G2  (endoplasmic reticulum)

13720. PAS_chr3_0769_OG_M1_M9_ERNG_FL_NG_Htm1p_Pdi1P complex ER demanosylation (PAS_chr3_0769_ERAD4A_sec_Mnl1p_Pdi1p_complex)
   H2O + PAS_chr3_0769_OG_M1_M9_misf_G2 => D-Mannose + PAS_chr3_0769_OG_M1_M9_misf_G3  (endoplasmic reticulum)

13721. PAS chr3 0769 OG M1 M9 GPImisfoldII (PAS_chr3_0769_ERAD5B)
   PAS_chr3_0769_OG_M1_M9_misf_G3 => PAS_chr3_0769_OG_M1_M9_misf_G4  (endoplasmic reticulum)

13722. PAS_chr3_0769_OG_M1_M9_Survaliancecplx formation of misfoled protein_Yos9p_Hrd3p_Hrd1p_Usa1p_Der1p (PAS_chr3_0769_ERADL_sec_Ubc6p_Ubc7p_Yos9p_Hrd1p_Hrd3p_Der1p_Usa1p_complex)
   PAS_chr3_0769_OG_M1_M9_misf_G4 => PAS_chr3_0769_OG_M1_M9_misf_G5  (endoplasmic reticulum)

13723. PAS chr3 0769 OG M1 M9 cycle accumulation (PAS_chr3_0769_cycle_accumulation)
   PAS_chr3_0769_OG_M1_M9_misf => PAS_chr3_0769_OG_M1_M9_misf2  (endoplasmic reticulum)

13724. PAS chr3 0769 OG M1 M9 cycle accumulation sec acc kar2p complex (PAS_chr3_0769_cycle_accumulation_sec_acc_Kar2p_complex)
   80 ATP + 80 H2O + PAS_chr3_0769_OG_M1_M9_misf2 => 80 ADP + 80 Phosphate + 80 H+ + PAS_chr3_0769_OG_M1_M9_misfolding_acc  (endoplasmic reticulum)

13725. PAS_chr3_0770 folding into c (PAS_chr3_0770_folding_c)
   PAS_chr3_0770_peptide => PAS_chr3_0770_folding  (cytoplasm)

13726. PAS_chr3_0770 Misfolding (PAS_chr3_0770_misfold_c)
   PAS_chr3_0770_folding => PAS_chr3_0770_misfolding  (cytoplasm)

13727. PAS_chr3_0770 Misfolding (PAS_chr3_0770_degradation_misfolding_c)
   PAS_chr3_0770_misfolding => PAS_chr3_0770_subunit  (cytoplasm)

13728. r_PAS_chr3_0770_subunit_degradation
   1021 H2O + 1021 ATP + PAS_chr3_0770_subunit => 1021 H+ + 1021 Phosphate + 24 L-Glutamine + 44 L-Glutamate + 1021 ADP + 21 L-Methionine + 33 L-Serine + 65 L-Alanine + 52 L-Aspartate + 84 Glycine + 39 L-Asparagine + 23 L-Arginine + 5 L-Tryptophan + 29 L-Phenylalanine + 54 L-Lysine + 20 L-Tyrosine + 49 L-Threonine + 5 L-Cysteine + 63 L-Leucine + 12 L-Histidine + 71 L-Valine + 39 L-Proline + 55 L-Isoleucine  (cytoplasm)

13729. PAS_chr3_0781 folding into c (PAS_chr3_0781_folding_c)
   PAS_chr3_0781_peptide => PAS_chr3_0781_folding  (cytoplasm)

13730. PAS_chr3_0781 Misfolding (PAS_chr3_0781_misfold_c)
   PAS_chr3_0781_folding => PAS_chr3_0781_misfolding  (cytoplasm)

13731. PAS_chr3_0781 Misfolding (PAS_chr3_0781_degradation_misfolding_c)
   PAS_chr3_0781_misfolding => PAS_chr3_0781_subunit  (cytoplasm)

13732. r_PAS_chr3_0781_subunit_degradation
   913 H2O + 913 ATP + PAS_chr3_0781_subunit => 913 H+ + 913 Phosphate + 14 L-Glutamine + 46 L-Glutamate + 913 ADP + 14 L-Methionine + 46 L-Serine + 45 L-Alanine + 47 L-Aspartate + 43 Glycine + 45 L-Asparagine + 46 L-Arginine + 8 L-Tryptophan + 31 L-Phenylalanine + 34 L-Lysine + 29 L-Tyrosine + 36 L-Threonine + 9 L-Cysteine + 69 L-Leucine + 21 L-Histidine + 45 L-Valine + 31 L-Proline + 45 L-Isoleucine  (cytoplasm)

13733. PAS_chr3_0783 folding into c (PAS_chr3_0783_folding_c)
   PAS_chr3_0783_peptide => PAS_chr3_0783_folding  (cytoplasm)

13734. PAS_chr3_0783 Misfolding (PAS_chr3_0783_misfold_c)
   PAS_chr3_0783_folding => PAS_chr3_0783_misfolding  (cytoplasm)

13735. PAS_chr3_0783 Misfolding (PAS_chr3_0783_degradation_misfolding_c)
   PAS_chr3_0783_misfolding => PAS_chr3_0783_subunit  (cytoplasm)

13736. r_PAS_chr3_0783_subunit_degradation
   334 H2O + 334 ATP + PAS_chr3_0783_subunit => 334 H+ + 334 Phosphate + 3 L-Glutamine + 16 L-Glutamate + 334 ADP + 8 L-Methionine + 20 L-Serine + 13 L-Alanine + 17 L-Aspartate + 18 Glycine + 15 L-Asparagine + 4 L-Arginine + 3 L-Tryptophan + 12 L-Phenylalanine + 21 L-Lysine + 7 L-Tyrosine + 23 L-Threonine + 3 L-Cysteine + 21 L-Leucine + 11 L-Histidine + 16 L-Valine + 15 L-Proline + 12 L-Isoleucine  (cytoplasm)

13737. PAS_chr3_0788 folding into c (PAS_chr3_0788_folding_c)
   PAS_chr3_0788_peptide => PAS_chr3_0788_folding  (cytoplasm)

13738. PAS_chr3_0788 Misfolding (PAS_chr3_0788_misfold_c)
   PAS_chr3_0788_folding => PAS_chr3_0788_misfolding  (cytoplasm)